Reactions with no subsystem in Saccharomyces cerevisiae S288C (part 17 of 103)
Subsystem of RBA model of TFA model of The Consensus Genome-Scale Metabolic Model of Yeast (SchubertP/DeleteriousGenes), a genome-scale metabolic model of Saccharomyces cerevisiae S288C. It holds 8844 reactions and 1384 genes.

- ∆rG' for R_tx_pi_c2vm + ∆rG' reverse coupling for R_tx_pi_c2vm ⇌ ∆rG' forward coupling for R_tx_pi_c2vm in the cytoplasm. transformed Gibbs energy of reaction for tx_pi_c2vm, no gene assigned.
- 1000 flux forward coupling for R_tx_pi_c2vm → 1000 ∆rG' forward coupling for R_tx_pi_c2vm + simultaneous use for R_tx_pi_c2vm in the cytoplasm. forward use variable for tx_pi_c2vm, no gene assigned.
- 1000 flux forward coupling for R_tx_pi_er2erm → 1000 ∆rG' forward coupling for R_tx_pi_er2erm in the cytoplasm. forward use variable for tx_pi_er2erm, no gene assigned.
- ∆rG' for R_tx_pi_er2erm ⇌ ∆rG' forward coupling for R_tx_pi_er2erm in the cytoplasm. transformed Gibbs energy of reaction for tx_pi_er2erm, no gene assigned.
- 1000 flux reverse coupling for R_tx_pi_m2mm → 1000 ∆rG' reverse coupling for R_tx_pi_m2mm + simultaneous use for R_tx_pi_m2mm in the cytoplasm. reverse use variable for tx_pi_m2mm, no gene assigned.
- ∆rG' for R_tx_pi_m2mm + ∆rG' reverse coupling for R_tx_pi_m2mm ⇌ ∆rG' forward coupling for R_tx_pi_m2mm in the cytoplasm. transformed Gibbs energy of reaction for tx_pi_m2mm, no gene assigned.
- 1000 flux forward coupling for R_tx_pi_m2mm → 1000 ∆rG' forward coupling for R_tx_pi_m2mm + simultaneous use for R_tx_pi_m2mm in the cytoplasm. forward use variable for tx_pi_m2mm, no gene assigned.
- 1000 flux reverse coupling for R_tx_pmtcoa_c2erm → 1000 ∆rG' reverse coupling for R_tx_pmtcoa_c2erm + simultaneous use for R_tx_pmtcoa_c2erm in the cytoplasm. reverse use variable for tx_pmtcoa_c2erm, no gene assigned.
- ∆rG' for R_tx_pmtcoa_c2erm + ∆rG' reverse coupling for R_tx_pmtcoa_c2erm ⇌ ∆rG' forward coupling for R_tx_pmtcoa_c2erm in the cytoplasm. transformed Gibbs energy of reaction for tx_pmtcoa_c2erm, no gene assigned.
- 1000 flux forward coupling for R_tx_pmtcoa_c2erm → 1000 ∆rG' forward coupling for R_tx_pmtcoa_c2erm + simultaneous use for R_tx_pmtcoa_c2erm in the cytoplasm. forward use variable for tx_pmtcoa_c2erm, no gene assigned.
- 1000 flux reverse coupling for R_tx_pmtcoa_c2lp → 1000 ∆rG' reverse coupling for R_tx_pmtcoa_c2lp + simultaneous use for R_tx_pmtcoa_c2lp in the cytoplasm. reverse use variable for tx_pmtcoa_c2lp, no gene assigned.
- ∆rG' for R_tx_pmtcoa_c2lp + ∆rG' reverse coupling for R_tx_pmtcoa_c2lp ⇌ ∆rG' forward coupling for R_tx_pmtcoa_c2lp in the cytoplasm. transformed Gibbs energy of reaction for tx_pmtcoa_c2lp, no gene assigned.
- 1000 flux forward coupling for R_tx_pmtcoa_c2lp → 1000 ∆rG' forward coupling for R_tx_pmtcoa_c2lp + simultaneous use for R_tx_pmtcoa_c2lp in the cytoplasm. forward use variable for tx_pmtcoa_c2lp, no gene assigned.
- 1000 flux reverse coupling for R_tx_ppal_c2e → 1000 ∆rG' reverse coupling for R_tx_ppal_c2e + simultaneous use for R_tx_ppal_c2e in the cytoplasm. reverse use variable for tx_ppal_c2e, no gene assigned.
- ∆rG' for R_tx_ppal_c2e + ∆rG' reverse coupling for R_tx_ppal_c2e ⇌ ∆rG' forward coupling for R_tx_ppal_c2e in the cytoplasm. transformed Gibbs energy of reaction for tx_ppal_c2e, no gene assigned.
- 1000 flux forward coupling for R_tx_ppal_c2e → 1000 ∆rG' forward coupling for R_tx_ppal_c2e + simultaneous use for R_tx_ppal_c2e in the cytoplasm. forward use variable for tx_ppal_c2e, no gene assigned.
- 1000 flux reverse coupling for R_tx_ppcoa_p2m → 1000 ∆rG' reverse coupling for R_tx_ppcoa_p2m + simultaneous use for R_tx_ppcoa_p2m in the cytoplasm. reverse use variable for tx_ppcoa_p2m, no gene assigned.
- ∆rG' for R_tx_ppcoa_p2m + ∆rG' reverse coupling for R_tx_ppcoa_p2m ⇌ ∆rG' forward coupling for R_tx_ppcoa_p2m in the cytoplasm. transformed Gibbs energy of reaction for tx_ppcoa_p2m, no gene assigned.
- 1000 flux forward coupling for R_tx_ppcoa_p2m → 1000 ∆rG' forward coupling for R_tx_ppcoa_p2m + simultaneous use for R_tx_ppcoa_p2m in the cytoplasm. forward use variable for tx_ppcoa_p2m, no gene assigned.
- 1000 flux reverse coupling for R_tx_ppi_m2mm → 1000 ∆rG' reverse coupling for R_tx_ppi_m2mm + simultaneous use for R_tx_ppi_m2mm in the cytoplasm. reverse use variable for tx_ppi_m2mm, no gene assigned.
- ∆rG' for R_tx_ppi_m2mm + ∆rG' reverse coupling for R_tx_ppi_m2mm ⇌ ∆rG' forward coupling for R_tx_ppi_m2mm in the cytoplasm. transformed Gibbs energy of reaction for tx_ppi_m2mm, no gene assigned.
- 1000 flux forward coupling for R_tx_ppi_m2mm → 1000 ∆rG' forward coupling for R_tx_ppi_m2mm + simultaneous use for R_tx_ppi_m2mm in the cytoplasm. forward use variable for tx_ppi_m2mm, no gene assigned.
- 1000 flux reverse coupling for R_tx_ppoh_c2e → 1000 ∆rG' reverse coupling for R_tx_ppoh_c2e + simultaneous use for R_tx_ppoh_c2e in the cytoplasm. reverse use variable for tx_ppoh_c2e, no gene assigned.
- ∆rG' for R_tx_ppoh_c2e + ∆rG' reverse coupling for R_tx_ppoh_c2e ⇌ ∆rG' forward coupling for R_tx_ppoh_c2e in the cytoplasm. transformed Gibbs energy of reaction for tx_ppoh_c2e, no gene assigned.
- 1000 flux forward coupling for R_tx_ppoh_c2e → 1000 ∆rG' forward coupling for R_tx_ppoh_c2e + simultaneous use for R_tx_ppoh_c2e in the cytoplasm. forward use variable for tx_ppoh_c2e, no gene assigned.
- 1000 flux reverse coupling for R_tx_ppoh_m2c → 1000 ∆rG' reverse coupling for R_tx_ppoh_m2c + simultaneous use for R_tx_ppoh_m2c in the cytoplasm. reverse use variable for tx_ppoh_m2c, no gene assigned.
- ∆rG' for R_tx_ppoh_m2c + ∆rG' reverse coupling for R_tx_ppoh_m2c ⇌ ∆rG' forward coupling for R_tx_ppoh_m2c in the cytoplasm. transformed Gibbs energy of reaction for tx_ppoh_m2c, no gene assigned.
- 1000 flux forward coupling for R_tx_ppoh_m2c → 1000 ∆rG' forward coupling for R_tx_ppoh_m2c + simultaneous use for R_tx_ppoh_m2c in the cytoplasm. forward use variable for tx_ppoh_m2c, no gene assigned.
- 1000 flux reverse coupling for R_tx_s_4245_c2e → 1000 ∆rG' reverse coupling for R_tx_s_4245_c2e + simultaneous use for R_tx_s_4245_c2e in the cytoplasm. reverse use variable for tx_s_4245_c2e, no gene assigned.
- ∆rG' for R_tx_s_4245_c2e + ∆rG' reverse coupling for R_tx_s_4245_c2e ⇌ ∆rG' forward coupling for R_tx_s_4245_c2e in the cytoplasm. transformed Gibbs energy of reaction for tx_s_4245_c2e, no gene assigned.
- 1000 flux forward coupling for R_tx_s_4245_c2e → 1000 ∆rG' forward coupling for R_tx_s_4245_c2e + simultaneous use for R_tx_s_4245_c2e in the cytoplasm. forward use variable for tx_s_4245_c2e, no gene assigned.
- 1000 flux reverse coupling for R_tx_s_4245_m2c → 1000 ∆rG' reverse coupling for R_tx_s_4245_m2c + simultaneous use for R_tx_s_4245_m2c in the cytoplasm. reverse use variable for tx_s_4245_m2c, no gene assigned.
- ∆rG' for R_tx_s_4245_m2c + ∆rG' reverse coupling for R_tx_s_4245_m2c ⇌ ∆rG' forward coupling for R_tx_s_4245_m2c in the cytoplasm. transformed Gibbs energy of reaction for tx_s_4245_m2c, no gene assigned.
- 1000 flux forward coupling for R_tx_s_4245_m2c → 1000 ∆rG' forward coupling for R_tx_s_4245_m2c + simultaneous use for R_tx_s_4245_m2c in the cytoplasm. forward use variable for tx_s_4245_m2c, no gene assigned.
- 1000 flux reverse coupling for R_tx_s_4250_p2c → 1000 ∆rG' reverse coupling for R_tx_s_4250_p2c + simultaneous use for R_tx_s_4250_p2c in the cytoplasm. reverse use variable for tx_s_4250_p2c, no gene assigned.
- ∆rG' for R_tx_s_4250_p2c + ∆rG' reverse coupling for R_tx_s_4250_p2c ⇌ ∆rG' forward coupling for R_tx_s_4250_p2c in the cytoplasm. transformed Gibbs energy of reaction for tx_s_4250_p2c, no gene assigned.
- 1000 flux forward coupling for R_tx_s_4250_p2c → 1000 ∆rG' forward coupling for R_tx_s_4250_p2c + simultaneous use for R_tx_s_4250_p2c in the cytoplasm. forward use variable for tx_s_4250_p2c, no gene assigned.
- 1000 flux reverse coupling for R_tx_s_4288_c2e → 1000 ∆rG' reverse coupling for R_tx_s_4288_c2e + simultaneous use for R_tx_s_4288_c2e in the cytoplasm. reverse use variable for tx_s_4288_c2e, no gene assigned.
- ∆rG' for R_tx_s_4288_c2e + ∆rG' reverse coupling for R_tx_s_4288_c2e ⇌ ∆rG' forward coupling for R_tx_s_4288_c2e in the cytoplasm. transformed Gibbs energy of reaction for tx_s_4288_c2e, no gene assigned.
- 1000 flux forward coupling for R_tx_s_4288_c2e → 1000 ∆rG' forward coupling for R_tx_s_4288_c2e + simultaneous use for R_tx_s_4288_c2e in the cytoplasm. forward use variable for tx_s_4288_c2e, no gene assigned.
- 1000 flux reverse coupling for R_tx_ser__L_c2er → 1000 ∆rG' reverse coupling for R_tx_ser__L_c2er + simultaneous use for R_tx_ser__L_c2er in the cytoplasm. reverse use variable for tx_ser__L_c2er, no gene assigned.
- ∆rG' for R_tx_ser__L_c2er + ∆rG' reverse coupling for R_tx_ser__L_c2er ⇌ ∆rG' forward coupling for R_tx_ser__L_c2er in the cytoplasm. transformed Gibbs energy of reaction for tx_ser__L_c2er, no gene assigned.
- 1000 flux forward coupling for R_tx_ser__L_c2er → 1000 ∆rG' forward coupling for R_tx_ser__L_c2er + simultaneous use for R_tx_ser__L_c2er in the cytoplasm. forward use variable for tx_ser__L_c2er, no gene assigned.
- 1000 flux reverse coupling for R_tx_ser__L_c2erm → 1000 ∆rG' reverse coupling for R_tx_ser__L_c2erm + simultaneous use for R_tx_ser__L_c2erm in the cytoplasm. reverse use variable for tx_ser__L_c2erm, no gene assigned.
- ∆rG' for R_tx_ser__L_c2erm + ∆rG' reverse coupling for R_tx_ser__L_c2erm ⇌ ∆rG' forward coupling for R_tx_ser__L_c2erm in the cytoplasm. transformed Gibbs energy of reaction for tx_ser__L_c2erm, no gene assigned.
- 1000 flux forward coupling for R_tx_ser__L_c2erm → 1000 ∆rG' forward coupling for R_tx_ser__L_c2erm + simultaneous use for R_tx_ser__L_c2erm in the cytoplasm. forward use variable for tx_ser__L_c2erm, no gene assigned.
- 1000 flux reverse coupling for R_tx_stcoa_c2erm → 1000 ∆rG' reverse coupling for R_tx_stcoa_c2erm + simultaneous use for R_tx_stcoa_c2erm in the cytoplasm. reverse use variable for tx_stcoa_c2erm, no gene assigned.
- ∆rG' for R_tx_stcoa_c2erm + ∆rG' reverse coupling for R_tx_stcoa_c2erm ⇌ ∆rG' forward coupling for R_tx_stcoa_c2erm in the cytoplasm. transformed Gibbs energy of reaction for tx_stcoa_c2erm, no gene assigned.
- 1000 flux forward coupling for R_tx_stcoa_c2erm → 1000 ∆rG' forward coupling for R_tx_stcoa_c2erm + simultaneous use for R_tx_stcoa_c2erm in the cytoplasm. forward use variable for tx_stcoa_c2erm, no gene assigned.
- 1000 flux reverse coupling for R_tx_stcoa_c2lp → 1000 ∆rG' reverse coupling for R_tx_stcoa_c2lp + simultaneous use for R_tx_stcoa_c2lp in the cytoplasm. reverse use variable for tx_stcoa_c2lp, no gene assigned.
- ∆rG' for R_tx_stcoa_c2lp + ∆rG' reverse coupling for R_tx_stcoa_c2lp ⇌ ∆rG' forward coupling for R_tx_stcoa_c2lp in the cytoplasm. transformed Gibbs energy of reaction for tx_stcoa_c2lp, no gene assigned.
- 1000 flux forward coupling for R_tx_stcoa_c2lp → 1000 ∆rG' forward coupling for R_tx_stcoa_c2lp + simultaneous use for R_tx_stcoa_c2lp in the cytoplasm. forward use variable for tx_stcoa_c2lp, no gene assigned.
- 1000 flux forward coupling for R_tx_tchola_e2c → 1000 ∆rG' forward coupling for R_tx_tchola_e2c in the cytoplasm. forward use variable for tx_tchola_e2c, no gene assigned.
- 1000 flux reverse coupling for R_tx_tdcoa_c2erm → 1000 ∆rG' reverse coupling for R_tx_tdcoa_c2erm + simultaneous use for R_tx_tdcoa_c2erm in the cytoplasm. reverse use variable for tx_tdcoa_c2erm, no gene assigned.
- ∆rG' for R_tx_tdcoa_c2erm + ∆rG' reverse coupling for R_tx_tdcoa_c2erm ⇌ ∆rG' forward coupling for R_tx_tdcoa_c2erm in the cytoplasm. transformed Gibbs energy of reaction for tx_tdcoa_c2erm, no gene assigned.
- 1000 flux forward coupling for R_tx_tdcoa_c2erm → 1000 ∆rG' forward coupling for R_tx_tdcoa_c2erm + simultaneous use for R_tx_tdcoa_c2erm in the cytoplasm. forward use variable for tx_tdcoa_c2erm, no gene assigned.
- 1000 flux reverse coupling for R_tx_tdcoa_c2lp → 1000 ∆rG' reverse coupling for R_tx_tdcoa_c2lp + simultaneous use for R_tx_tdcoa_c2lp in the cytoplasm. reverse use variable for tx_tdcoa_c2lp, no gene assigned.
- ∆rG' for R_tx_tdcoa_c2lp + ∆rG' reverse coupling for R_tx_tdcoa_c2lp ⇌ ∆rG' forward coupling for R_tx_tdcoa_c2lp in the cytoplasm. transformed Gibbs energy of reaction for tx_tdcoa_c2lp, no gene assigned.
- 1000 flux forward coupling for R_tx_tdcoa_c2lp → 1000 ∆rG' forward coupling for R_tx_tdcoa_c2lp + simultaneous use for R_tx_tdcoa_c2lp in the cytoplasm. forward use variable for tx_tdcoa_c2lp, no gene assigned.
- 1000 flux reverse coupling for R_tx_tet_e2c → 1000 ∆rG' reverse coupling for R_tx_tet_e2c + simultaneous use for R_tx_tet_e2c in the cytoplasm. reverse use variable for tx_tet_e2c, no gene assigned.
- ∆rG' for R_tx_tet_e2c + ∆rG' reverse coupling for R_tx_tet_e2c ⇌ ∆rG' forward coupling for R_tx_tet_e2c in the cytoplasm. transformed Gibbs energy of reaction for tx_tet_e2c, no gene assigned.
- 1000 flux forward coupling for R_tx_tet_e2c → 1000 ∆rG' forward coupling for R_tx_tet_e2c + simultaneous use for R_tx_tet_e2c in the cytoplasm. forward use variable for tx_tet_e2c, no gene assigned.
- 1000 flux reverse coupling for R_tx_thr__L_c2v → 1000 ∆rG' reverse coupling for R_tx_thr__L_c2v + simultaneous use for R_tx_thr__L_c2v in the cytoplasm. reverse use variable for tx_thr__L_c2v, no gene assigned.
- ∆rG' for R_tx_thr__L_c2v + ∆rG' reverse coupling for R_tx_thr__L_c2v ⇌ ∆rG' forward coupling for R_tx_thr__L_c2v in the cytoplasm. transformed Gibbs energy of reaction for tx_thr__L_c2v, no gene assigned.
- 1000 flux forward coupling for R_tx_thr__L_c2v → 1000 ∆rG' forward coupling for R_tx_thr__L_c2v + simultaneous use for R_tx_thr__L_c2v in the cytoplasm. forward use variable for tx_thr__L_c2v, no gene assigned.
- 1000 flux reverse coupling for R_tx_tre_c2v → 1000 ∆rG' reverse coupling for R_tx_tre_c2v + simultaneous use for R_tx_tre_c2v in the cytoplasm. reverse use variable for tx_tre_c2v, no gene assigned.
- ∆rG' for R_tx_tre_c2v + ∆rG' reverse coupling for R_tx_tre_c2v ⇌ ∆rG' forward coupling for R_tx_tre_c2v in the cytoplasm. transformed Gibbs energy of reaction for tx_tre_c2v, no gene assigned.
- 1000 flux forward coupling for R_tx_tre_c2v → 1000 ∆rG' forward coupling for R_tx_tre_c2v + simultaneous use for R_tx_tre_c2v in the cytoplasm. forward use variable for tx_tre_c2v, no gene assigned.
- 1000 flux reverse coupling for R_tx_tsul_c2m → 1000 ∆rG' reverse coupling for R_tx_tsul_c2m + simultaneous use for R_tx_tsul_c2m in the cytoplasm. reverse use variable for tx_tsul_c2m, no gene assigned.
- ∆rG' for R_tx_tsul_c2m + ∆rG' reverse coupling for R_tx_tsul_c2m ⇌ ∆rG' forward coupling for R_tx_tsul_c2m in the cytoplasm. transformed Gibbs energy of reaction for tx_tsul_c2m, no gene assigned.
- 1000 flux forward coupling for R_tx_tsul_c2m → 1000 ∆rG' forward coupling for R_tx_tsul_c2m + simultaneous use for R_tx_tsul_c2m in the cytoplasm. forward use variable for tx_tsul_c2m, no gene assigned.
- 1000 flux reverse coupling for R_tx_ttccoa_c2er → 1000 ∆rG' reverse coupling for R_tx_ttccoa_c2er + simultaneous use for R_tx_ttccoa_c2er in the cytoplasm. reverse use variable for tx_ttccoa_c2er, no gene assigned.
- ∆rG' for R_tx_ttccoa_c2er + ∆rG' reverse coupling for R_tx_ttccoa_c2er ⇌ ∆rG' forward coupling for R_tx_ttccoa_c2er in the cytoplasm. transformed Gibbs energy of reaction for tx_ttccoa_c2er, no gene assigned.
- 1000 flux forward coupling for R_tx_ttccoa_c2er → 1000 ∆rG' forward coupling for R_tx_ttccoa_c2er + simultaneous use for R_tx_ttccoa_c2er in the cytoplasm. forward use variable for tx_ttccoa_c2er, no gene assigned.
- 1000 flux reverse coupling for R_tx_ttccoa_c2erm → 1000 ∆rG' reverse coupling for R_tx_ttccoa_c2erm + simultaneous use for R_tx_ttccoa_c2erm in the cytoplasm. reverse use variable for tx_ttccoa_c2erm, no gene assigned.
- ∆rG' for R_tx_ttccoa_c2erm + ∆rG' reverse coupling for R_tx_ttccoa_c2erm ⇌ ∆rG' forward coupling for R_tx_ttccoa_c2erm in the cytoplasm. transformed Gibbs energy of reaction for tx_ttccoa_c2erm, no gene assigned.
- 1000 flux forward coupling for R_tx_ttccoa_c2erm → 1000 ∆rG' forward coupling for R_tx_ttccoa_c2erm + simultaneous use for R_tx_ttccoa_c2erm in the cytoplasm. forward use variable for tx_ttccoa_c2erm, no gene assigned.
- 1000 flux reverse coupling for R_tx_ttccoa_ce2c → 1000 ∆rG' reverse coupling for R_tx_ttccoa_ce2c + simultaneous use for R_tx_ttccoa_ce2c in the cytoplasm. reverse use variable for tx_ttccoa_ce2c, no gene assigned.
- ∆rG' for R_tx_ttccoa_ce2c + ∆rG' reverse coupling for R_tx_ttccoa_ce2c ⇌ ∆rG' forward coupling for R_tx_ttccoa_ce2c in the cytoplasm. transformed Gibbs energy of reaction for tx_ttccoa_ce2c, no gene assigned.
- 1000 flux forward coupling for R_tx_ttccoa_ce2c → 1000 ∆rG' forward coupling for R_tx_ttccoa_ce2c + simultaneous use for R_tx_ttccoa_ce2c in the cytoplasm. forward use variable for tx_ttccoa_ce2c, no gene assigned.
- 1000 flux reverse coupling for R_tx_ttccoa_lp2c → 1000 ∆rG' reverse coupling for R_tx_ttccoa_lp2c + simultaneous use for R_tx_ttccoa_lp2c in the cytoplasm. reverse use variable for tx_ttccoa_lp2c, no gene assigned.
- ∆rG' for R_tx_ttccoa_lp2c + ∆rG' reverse coupling for R_tx_ttccoa_lp2c ⇌ ∆rG' forward coupling for R_tx_ttccoa_lp2c in the cytoplasm. transformed Gibbs energy of reaction for tx_ttccoa_lp2c, no gene assigned.
- 1000 flux forward coupling for R_tx_ttccoa_lp2c → 1000 ∆rG' forward coupling for R_tx_ttccoa_lp2c + simultaneous use for R_tx_ttccoa_lp2c in the cytoplasm. forward use variable for tx_ttccoa_lp2c, no gene assigned.
- 1000 flux reverse coupling for R_tx_tyr__L_c2p → 1000 ∆rG' reverse coupling for R_tx_tyr__L_c2p + simultaneous use for R_tx_tyr__L_c2p in the cytoplasm. reverse use variable for tx_tyr__L_c2p, no gene assigned.
- ∆rG' for R_tx_tyr__L_c2p + ∆rG' reverse coupling for R_tx_tyr__L_c2p ⇌ ∆rG' forward coupling for R_tx_tyr__L_c2p in the cytoplasm. transformed Gibbs energy of reaction for tx_tyr__L_c2p, no gene assigned.
- 1000 flux forward coupling for R_tx_tyr__L_c2p → 1000 ∆rG' forward coupling for R_tx_tyr__L_c2p + simultaneous use for R_tx_tyr__L_c2p in the cytoplasm. forward use variable for tx_tyr__L_c2p, no gene assigned.
- 1000 flux reverse coupling for R_tx_tyr__L_v2c → 1000 ∆rG' reverse coupling for R_tx_tyr__L_v2c + simultaneous use for R_tx_tyr__L_v2c in the cytoplasm. reverse use variable for tx_tyr__L_v2c, no gene assigned.
- ∆rG' for R_tx_tyr__L_v2c + ∆rG' reverse coupling for R_tx_tyr__L_v2c ⇌ ∆rG' forward coupling for R_tx_tyr__L_v2c in the cytoplasm. transformed Gibbs energy of reaction for tx_tyr__L_v2c, no gene assigned.
- 1000 flux forward coupling for R_tx_tyr__L_v2c → 1000 ∆rG' forward coupling for R_tx_tyr__L_v2c + simultaneous use for R_tx_tyr__L_v2c in the cytoplasm. forward use variable for tx_tyr__L_v2c, no gene assigned.
- 1000 flux reverse coupling for R_tx_udpg_c2er → 1000 ∆rG' reverse coupling for R_tx_udpg_c2er + simultaneous use for R_tx_udpg_c2er in the cytoplasm. reverse use variable for tx_udpg_c2er, no gene assigned.
- ∆rG' for R_tx_udpg_c2er + ∆rG' reverse coupling for R_tx_udpg_c2er ⇌ ∆rG' forward coupling for R_tx_udpg_c2er in the cytoplasm. transformed Gibbs energy of reaction for tx_udpg_c2er, no gene assigned.
- 1000 flux forward coupling for R_tx_udpg_c2er → 1000 ∆rG' forward coupling for R_tx_udpg_c2er + simultaneous use for R_tx_udpg_c2er in the cytoplasm. forward use variable for tx_udpg_c2er, no gene assigned.
- 1000 flux reverse coupling for R_tx_ump_c2er → 1000 ∆rG' reverse coupling for R_tx_ump_c2er + simultaneous use for R_tx_ump_c2er in the cytoplasm. reverse use variable for tx_ump_c2er, no gene assigned.
- ∆rG' for R_tx_ump_c2er + ∆rG' reverse coupling for R_tx_ump_c2er ⇌ ∆rG' forward coupling for R_tx_ump_c2er in the cytoplasm. transformed Gibbs energy of reaction for tx_ump_c2er, no gene assigned.
- 1000 flux forward coupling for R_tx_ump_c2er → 1000 ∆rG' forward coupling for R_tx_ump_c2er + simultaneous use for R_tx_ump_c2er in the cytoplasm. forward use variable for tx_ump_c2er, no gene assigned.
- 1000 flux reverse coupling for R_tx_ump_c2g → 1000 ∆rG' reverse coupling for R_tx_ump_c2g + simultaneous use for R_tx_ump_c2g in the cytoplasm. reverse use variable for tx_ump_c2g, no gene assigned.
- ∆rG' for R_tx_ump_c2g + ∆rG' reverse coupling for R_tx_ump_c2g ⇌ ∆rG' forward coupling for R_tx_ump_c2g in the cytoplasm. transformed Gibbs energy of reaction for tx_ump_c2g, no gene assigned.
- 1000 flux forward coupling for R_tx_ump_c2g → 1000 ∆rG' forward coupling for R_tx_ump_c2g + simultaneous use for R_tx_ump_c2g in the cytoplasm. forward use variable for tx_ump_c2g, no gene assigned.
- 1000 flux reverse coupling for R_tx_ump_e2c → 1000 ∆rG' reverse coupling for R_tx_ump_e2c + simultaneous use for R_tx_ump_e2c in the cytoplasm. reverse use variable for tx_ump_e2c, no gene assigned.
- ∆rG' for R_tx_ump_e2c + ∆rG' reverse coupling for R_tx_ump_e2c ⇌ ∆rG' forward coupling for R_tx_ump_e2c in the cytoplasm. transformed Gibbs energy of reaction for tx_ump_e2c, no gene assigned.
- 1000 flux forward coupling for R_tx_ump_e2c → 1000 ∆rG' forward coupling for R_tx_ump_e2c + simultaneous use for R_tx_ump_e2c in the cytoplasm. forward use variable for tx_ump_e2c, no gene assigned.
- 1000 flux reverse coupling for R_tx_zymst_c2erm → 1000 ∆rG' reverse coupling for R_tx_zymst_c2erm + simultaneous use for R_tx_zymst_c2erm in the cytoplasm. reverse use variable for tx_zymst_c2erm, no gene assigned.
- ∆rG' for R_tx_zymst_c2erm + ∆rG' reverse coupling for R_tx_zymst_c2erm ⇌ ∆rG' forward coupling for R_tx_zymst_c2erm in the cytoplasm. transformed Gibbs energy of reaction for tx_zymst_c2erm, no gene assigned.
- 1000 flux forward coupling for R_tx_zymst_c2erm → 1000 ∆rG' forward coupling for R_tx_zymst_c2erm + simultaneous use for R_tx_zymst_c2erm in the cytoplasm. forward use variable for tx_zymst_c2erm, no gene assigned.
- 1000 flux reverse coupling for R_tx_zymst_ce2c → 1000 ∆rG' reverse coupling for R_tx_zymst_ce2c + simultaneous use for R_tx_zymst_ce2c in the cytoplasm. reverse use variable for tx_zymst_ce2c, no gene assigned.
- ∆rG' for R_tx_zymst_ce2c + ∆rG' reverse coupling for R_tx_zymst_ce2c ⇌ ∆rG' forward coupling for R_tx_zymst_ce2c in the cytoplasm. transformed Gibbs energy of reaction for tx_zymst_ce2c, no gene assigned.
- 1000 flux forward coupling for R_tx_zymst_ce2c → 1000 ∆rG' forward coupling for R_tx_zymst_ce2c + simultaneous use for R_tx_zymst_ce2c in the cytoplasm. forward use variable for tx_zymst_ce2c, no gene assigned.
- 1000 flux reverse coupling for R_tx_zymst_e2ce → 1000 ∆rG' reverse coupling for R_tx_zymst_e2ce + simultaneous use for R_tx_zymst_e2ce in the cytoplasm. reverse use variable for tx_zymst_e2ce, no gene assigned.
- ∆rG' for R_tx_zymst_e2ce + ∆rG' reverse coupling for R_tx_zymst_e2ce ⇌ ∆rG' forward coupling for R_tx_zymst_e2ce in the cytoplasm. transformed Gibbs energy of reaction for tx_zymst_e2ce, no gene assigned.
- 1000 flux forward coupling for R_tx_zymst_e2ce → 1000 ∆rG' forward coupling for R_tx_zymst_e2ce + simultaneous use for R_tx_zymst_e2ce in the cytoplasm. forward use variable for tx_zymst_e2ce, no gene assigned.
- 1000 flux reverse coupling for R_tx_zymst_erm2lp → 1000 ∆rG' reverse coupling for R_tx_zymst_erm2lp + simultaneous use for R_tx_zymst_erm2lp in the cytoplasm. reverse use variable for tx_zymst_erm2lp, no gene assigned.
- ∆rG' for R_tx_zymst_erm2lp + ∆rG' reverse coupling for R_tx_zymst_erm2lp ⇌ ∆rG' forward coupling for R_tx_zymst_erm2lp in the cytoplasm. transformed Gibbs energy of reaction for tx_zymst_erm2lp, no gene assigned.
- 1000 flux forward coupling for R_tx_zymst_erm2lp → 1000 ∆rG' forward coupling for R_tx_zymst_erm2lp + simultaneous use for R_tx_zymst_erm2lp in the cytoplasm. forward use variable for tx_zymst_erm2lp, no gene assigned.
- 1000 flux reverse coupling for R_IPDPtlp → 1000 ∆rG' reverse coupling for R_IPDPtlp + simultaneous use for R_IPDPtlp in the cytoplasm. reverse use variable for IPDPtlp, no gene assigned.
- ∆rG' for R_IPDPtlp + ∆rG' reverse coupling for R_IPDPtlp ⇌ ∆rG' forward coupling for R_IPDPtlp in the cytoplasm. transformed Gibbs energy of reaction for IPDPtlp, no gene assigned.
- 1000 flux forward coupling for R_IPDPtlp → 1000 ∆rG' forward coupling for R_IPDPtlp + simultaneous use for R_IPDPtlp in the cytoplasm. forward use variable for IPDPtlp, no gene assigned.
- 1000 flux reverse coupling for R_UDPter → 1000 ∆rG' reverse coupling for R_UDPter + simultaneous use for R_UDPter in the cytoplasm. reverse use variable for UDPter, no gene assigned.
- ∆rG' for R_UDPter + ∆rG' reverse coupling for R_UDPter ⇌ ∆rG' forward coupling for R_UDPter in the cytoplasm. transformed Gibbs energy of reaction for UDPter, no gene assigned.
- 1000 flux forward coupling for R_UDPter → 1000 ∆rG' forward coupling for R_UDPter + simultaneous use for R_UDPter in the cytoplasm. forward use variable for UDPter, no gene assigned.
- 1000 flux forward coupling for R_GLCter → 1000 ∆rG' forward coupling for R_GLCter in the cytoplasm. forward use variable for GLCter, no gene assigned.
- 1000 flux forward coupling for R_MANter → 1000 ∆rG' forward coupling for R_MANter in the cytoplasm. forward use variable for MANter, no gene assigned.
- 1000 flux forward coupling for R_GDPter → 1000 ∆rG' forward coupling for R_GDPter in the cytoplasm. forward use variable for GDPter, no gene assigned.
- 5.70801 ∆rG' for R_tx_23camp_e2c → 5.70801 ∆rG' for R_23CAPPD in the cytoplasm. log reactant concentration of M_23camp_c, no gene assigned.
- 5.70801 ∆rG' for R_23CAPPD + 5.70801 ∆rG' for R_r_4465 → 5.70801 ∆rG' for R_r_4495 in the cytoplasm. log reactant concentration of M_amp2p_c, no gene assigned.
- 5.70801 ∆rG' for R_2DOXG6PP + 5.70801 ∆rG' for R_3NUCLE1 + 5.70801 ∆rG' for R_3NUCLE2 + 5.70801 ∆rG' for R_3NUCLE4 + 5.70801 ∆rG' for R_4HTHRS + 5.70801 ∆rG' for R_ACCOAC + 5.70801 ∆rG' for R_ACP1_FMN + 5.70801 ∆rG' for R_ADSS + 5.70801 ∆rG' for R_ASAD + 5.70801 ∆rG' for R_ASPCT + 5.70801 ∆rG' for R_ATPM + 5.70801 ∆rG' for R_ATPS + 5.70801 ∆rG' for R_CBPS + 5.70801 ∆rG' for R_CDPPH + 5.70801 ∆rG' for R_CHORS + 5.70801 ∆rG' for R_CTPS1 + 5.70801 ∆rG' for R_CTPS2 + 5.70801 ∆rG' for R_DBTS + 5.70801 ∆rG' for R_DHFS + 5.70801 ∆rG' for R_DPMVD + 5.70801 ∆rG' for R_FA160COAabcp_1 + 5.70801 ∆rG' for R_FBP + 5.70801 ∆rG' for R_FBP26 + 5.70801 ∆rG' for R_FTHFI + 5.70801 ∆rG' for R_FTHFLi + 5.70801 ∆rG' for R_G3PT + 5.70801 ∆rG' for R_GLNS + 5.70801 ∆rG' for R_HISTP + 5.70801 ∆rG' for R_HYPOE + 5.70801 ∆rG' for R_IDPA + 5.70801 ∆rG' for R_LGNCCOAtcx_1 + 5.70801 ∆rG' for R_MALtm + 5.70801 ∆rG' for R_METAT + 5.70801 ∆rG' for R_MGSA + 5.70801 ∆rG' for R_MI1PP + 5.70801 ∆rG' for R_NAPRT + 5.70801 ∆rG' for R_NDP1 + 5.70801 ∆rG' for R_NDP3 + 5.70801 ∆rG' for R_NDP4 + 5.70801 ∆rG' for R_NDP7 + 5.70801 ∆rG' for R_NTD1 + 5.70801 ∆rG' for R_NTD10 + 5.70801 ∆rG' for R_NTD11 + 5.70801 ∆rG' for R_NTD2 + 5.70801 ∆rG' for R_NTD3 + 5.70801 ∆rG' for R_NTD4 + 5.70801 ∆rG' for R_NTD5 + 5.70801 ∆rG' for R_NTD6 + 5.70801 ∆rG' for R_NTD7 + 5.70801 ∆rG' for R_NTD8 + 5.70801 ∆rG' for R_NTD9 + 5.70801 ∆rG' for R_NTP10 + 5.70801 ∆rG' for R_NTP2 + 5.70801 ∆rG' for R_NTP3 + 5.70801 ∆rG' for R_NTP4 + 5.70801 ∆rG' for R_NTP5 + 5.70801 ∆rG' for R_NTP7 + 5.70801 ∆rG' for R_OCBT + 5.70801 ∆rG' for R_OPAH + 5.70801 ∆rG' for R_PC + 5.70801 ∆rG' for R_PGLYCP + 5.70801 ∆rG' for R_PIt2r + 11.416 ∆rG' for R_PPA + 5.70801 ∆rG' for R_PSCVT + 5.70801 ∆rG' for R_PSP_L + 5.70801 ∆rG' for R_PYDXS + 5.70801 ∆rG' for R_SBP + 5.70801 ∆rG' for R_STCOATxc + 5.70801 ∆rG' for R_SUCCtm + 5.70801 ∆rG' for R_THMP + 5.70801 ∆rG' for R_THRS + 5.70801 ∆rG' for R_TRE6PP + 5.70801 ∆rG' for R_UREASE + 5.70801 ∆rG' for R_VATPase + 5.70801 ∆rG' for R_VATPaseg + 5.70801 ∆rG' for R_r_0964 + 5.70801 ∆rG' for R_r_1028 + 5.70801 ∆rG' for R_r_2219 + 5.70801 ∆rG' for R_r_2220 + 5.70801 ∆rG' for R_r_2224 + 5.70801 ∆rG' for R_r_2225 + 5.70801 ∆rG' for R_r_2228 + 5.70801 ∆rG' for R_r_4357 + 5.70801 ∆rG' for R_r_4363 + 5.70801 ∆rG' for R_r_4370 + 5.70801 ∆rG' for R_r_4435 + 5.70801 ∆rG' for R_r_4495 + 5.70801 ∆rG' for R_r_4567 → 5.70801 ∆rG' for R_GAPD + 5.70801 ∆rG' for R_PIt2m + 5.70801 ∆rG' for R_PItg + 5.70801 ∆rG' for R_r_4758 + 5.70801 ∆rG' for R_tx_pi_c2ce + 5.70801 ∆rG' for R_tx_pi_c2erm + 5.70801 ∆rG' for R_tx_pi_c2gm + 5.70801 ∆rG' for R_tx_pi_c2vm in the cytoplasm. log reactant concentration of M_pi_c, no gene assigned.
- 5.70801 ∆rG' for R_3MBZALDH + 5.70801 ∆rG' for R_ABTD + 5.70801 ∆rG' for R_ABTDG + 5.70801 ∆rG' for R_ALCD2x + 5.70801 ∆rG' for R_ALDD19xr + 5.70801 ∆rG' for R_ALDD22x + 5.70801 ∆rG' for R_ALDD2x + 5.70801 ∆rG' for R_ALDD32 + 5.70801 ∆rG' for R_ARAB1D1 + 5.70801 ∆rG' for R_BTDD_RR + 5.70801 ∆rG' for R_BZALDH + 5.70801 ∆rG' for R_FALDH + 5.70801 ∆rG' for R_FDH + 5.70801 ∆rG' for R_GAPD + 5.70801 ∆rG' for R_GLUDxi + 5.70801 ∆rG' for R_GLYALDDr + 5.70801 ∆rG' for R_GLYCLTDx + 11.416 ∆rG' for R_HISTD + 5.70801 ∆rG' for R_IMPD + 5.70801 ∆rG' for R_IPMD + 5.70801 ∆rG' for R_LCADi + 5.70801 ∆rG' for R_MDH + 5.70801 ∆rG' for R_MMSAD3 + 5.70801 ∆rG' for R_MNLDH2 + 5.70801 ∆rG' for R_NABTNO + 5.70801 ∆rG' for R_PPND2 + 5.70801 ∆rG' for R_RE1317C + 5.70801 ∆rG' for R_SACCD2 + 5.70801 ∆rG' for R_SBTD_D2 + 5.70801 ∆rG' for R_SBTD_L + 5.70801 ∆rG' for R_XYLTD_D + 5.70801 ∆rG' for R_r0688 + 5.70801 ∆rG' for R_r_4176 + 5.70801 ∆rG' for R_r_4297 + 5.70801 ∆rG' for R_r_4298 + 5.70801 ∆rG' for R_r_4299 + 5.70801 ∆rG' for R_r_4301 + 5.70801 ∆rG' for R_r_4303 + 5.70801 ∆rG' for R_r_4304 + 5.70801 ∆rG' for R_r_4305 + 5.70801 ∆rG' for R_r_4306 + 5.70801 ∆rG' for R_r_4307 + 5.70801 ∆rG' for R_r_4570 + 5.70801 ∆rG' for R_r_4678 + 5.70801 ∆rG' for R_r_4719 → 5.70801 ∆rG' for R_ACTD + 5.70801 ∆rG' for R_ALCD25xi + 5.70801 ∆rG' for R_ALCD2ir + 5.70801 ∆rG' for R_FMNRx + 5.70801 ∆rG' for R_G3PD1ir + 5.70801 ∆rG' for R_GLUSx + 5.70801 ∆rG' for R_HSDxi + 5.70801 ∆rG' for R_NADH2_u6cm + 5.70801 ∆rG' for R_r_0771 + 5.70801 ∆rG' for R_r_4652 + 5.70801 ∆rG' for R_r_4670 + 5.70801 ∆rG' for R_tx_nadh_c2erm in the cytoplasm. log reactant concentration of M_nadh_c, no gene assigned.
- 5.70801 ∆rG' for R_ACTD + 5.70801 ∆rG' for R_ALCD25xi + 5.70801 ∆rG' for R_ALCD2ir + 5.70801 ∆rG' for R_FMNRx + 5.70801 ∆rG' for R_G3PD1ir + 5.70801 ∆rG' for R_GLUSx + 5.70801 ∆rG' for R_HSDxi + 5.70801 ∆rG' for R_NADH2_u6cm + 5.70801 ∆rG' for R_NADS2 + 5.70801 ∆rG' for R_NMNAT + 5.70801 ∆rG' for R_r_4652 + 5.70801 ∆rG' for R_r_4670 → 5.70801 ∆rG' for R_3MBZALDH + 5.70801 ∆rG' for R_ABTD + 5.70801 ∆rG' for R_ABTDG + 5.70801 ∆rG' for R_ALCD2x + 5.70801 ∆rG' for R_ALDD19xr + 5.70801 ∆rG' for R_ALDD22x + 5.70801 ∆rG' for R_ALDD2x + 5.70801 ∆rG' for R_ALDD32 + 5.70801 ∆rG' for R_ARAB1D1 + 5.70801 ∆rG' for R_BTDD_RR + 5.70801 ∆rG' for R_BZALDH + 5.70801 ∆rG' for R_FALDH + 5.70801 ∆rG' for R_FDH + 5.70801 ∆rG' for R_GAPD + 5.70801 ∆rG' for R_GLUDxi + 5.70801 ∆rG' for R_GLYALDDr + 5.70801 ∆rG' for R_GLYCLTDx + 11.416 ∆rG' for R_HISTD + 5.70801 ∆rG' for R_IMPD + 5.70801 ∆rG' for R_IPMD + 5.70801 ∆rG' for R_LCADi + 5.70801 ∆rG' for R_MDH + 5.70801 ∆rG' for R_MMSAD3 + 5.70801 ∆rG' for R_MNLDH2 + 5.70801 ∆rG' for R_NABTNO + 5.70801 ∆rG' for R_NADK + 5.70801 ∆rG' for R_NADtm + 5.70801 ∆rG' for R_PPND2 + 5.70801 ∆rG' for R_RE1317C + 5.70801 ∆rG' for R_SACCD2 + 5.70801 ∆rG' for R_SBTD_D2 + 5.70801 ∆rG' for R_SBTD_L + 5.70801 ∆rG' for R_XYLTD_D + 5.70801 ∆rG' for R_r0688 + 5.70801 ∆rG' for R_r_1230 + 5.70801 ∆rG' for R_r_1231 + 5.70801 ∆rG' for R_r_1232 + 5.70801 ∆rG' for R_r_4176 + 5.70801 ∆rG' for R_r_4297 + 5.70801 ∆rG' for R_r_4298 + 5.70801 ∆rG' for R_r_4299 + 5.70801 ∆rG' for R_r_4301 + 5.70801 ∆rG' for R_r_4303 + 5.70801 ∆rG' for R_r_4304 + 5.70801 ∆rG' for R_r_4305 + 5.70801 ∆rG' for R_r_4306 + 5.70801 ∆rG' for R_r_4307 + 5.70801 ∆rG' for R_r_4570 + 5.70801 ∆rG' for R_r_4678 + 5.70801 ∆rG' for R_r_4719 + 5.70801 ∆rG' for R_tx_nad_c2erm in the cytoplasm. log reactant concentration of M_nad_c, no gene assigned.
- 5.70801 ∆rG' for R_ABTD → 5.70801 ∆rG' for R_XYLUR in the cytoplasm. log reactant concentration of M_xylu__L_c, no gene assigned.
- 5.70801 ∆rG' for R_5DGLCNR + 5.70801 ∆rG' for R_ALCD19y + 5.70801 ∆rG' for R_ALCD25yi + 5.70801 ∆rG' for R_ARABR + 5.70801 ∆rG' for R_ASAD + 5.70801 ∆rG' for R_C14STR + 5.70801 ∆rG' for R_DHFR + 5.70801 ∆rG' for R_DPR + 5.70801 ∆rG' for R_FMNRx2 + 5.70801 ∆rG' for R_GLUDy + 5.70801 ∆rG' for R_GTHOr + 11.416 ∆rG' for R_HMGCOAR + 5.70801 ∆rG' for R_HMR_1509 + 5.70801 ∆rG' for R_HSDy + 5.70801 ∆rG' for R_KYN3OX + 5.70801 ∆rG' for R_LALDO3 + 17.124 ∆rG' for R_LNS14DM + 5.70801 ∆rG' for R_MTHFR3 + 5.70801 ∆rG' for R_NADK + 5.70801 ∆rG' for R_P5CR + 5.70801 ∆rG' for R_SHK3Dr + 5.70801 ∆rG' for R_SQLS + 5.70801 ∆rG' for R_XYLR + 5.70801 ∆rG' for R_XYLUR + 5.70801 ∆rG' for R_r_2113 + 79.9121 ∆rG' for R_r_2140 + 91.3282 ∆rG' for R_r_2141 + 5.70801 ∆rG' for R_r_4275 + 5.70801 ∆rG' for R_r_4276 + 5.70801 ∆rG' for R_r_4491 + 5.70801 ∆rG' for R_r_4654 + 5.70801 ∆rG' for R_r_4672 → 5.70801 ∆rG' for R_ALDD2y + 5.70801 ∆rG' for R_ARAB1D2 + 5.70801 ∆rG' for R_ATHRDHr + 5.70801 ∆rG' for R_GLYCDy + 5.70801 ∆rG' for R_GND + 5.70801 ∆rG' for R_ICDHyr + 5.70801 ∆rG' for R_NADPtru + 5.70801 ∆rG' for R_PYDXOR + 5.70801 ∆rG' for R_SSALy + 5.70801 ∆rG' for R_r_4574 + 5.70801 ∆rG' for R_tx_nadp_c2erm + 5.70801 ∆rG' for R_tx_nadp_c2lp in the cytoplasm. log reactant concentration of M_nadp_c, no gene assigned.
- 5.70801 ∆rG' for R_ALDD2y + 5.70801 ∆rG' for R_ARAB1D2 + 5.70801 ∆rG' for R_ATHRDHr + 5.70801 ∆rG' for R_GLYCDy + 5.70801 ∆rG' for R_GND + 5.70801 ∆rG' for R_ICDHyr + 5.70801 ∆rG' for R_PYDXOR + 5.70801 ∆rG' for R_SSALy + 5.70801 ∆rG' for R_r_0771 + 5.70801 ∆rG' for R_r_4574 → 5.70801 ∆rG' for R_5DGLCNR + 5.70801 ∆rG' for R_ALCD19y + 5.70801 ∆rG' for R_ALCD25yi + 5.70801 ∆rG' for R_ARABR + 5.70801 ∆rG' for R_ASAD + 5.70801 ∆rG' for R_C14STR + 5.70801 ∆rG' for R_DHFR + 5.70801 ∆rG' for R_DPR + 5.70801 ∆rG' for R_FMNRx2 + 5.70801 ∆rG' for R_GLUDy + 5.70801 ∆rG' for R_GTHOr + 11.416 ∆rG' for R_HMGCOAR + 5.70801 ∆rG' for R_HMR_1509 + 5.70801 ∆rG' for R_HSDy + 5.70801 ∆rG' for R_KYN3OX + 5.70801 ∆rG' for R_LALDO3 + 17.124 ∆rG' for R_LNS14DM + 5.70801 ∆rG' for R_MTHFR3 + 5.70801 ∆rG' for R_NADPHtru + 5.70801 ∆rG' for R_P5CR + 5.70801 ∆rG' for R_SHK3Dr + 5.70801 ∆rG' for R_SQLS + 5.70801 ∆rG' for R_XYLR + 5.70801 ∆rG' for R_XYLUR + 5.70801 ∆rG' for R_r_2113 + 79.9121 ∆rG' for R_r_2140 + 91.3282 ∆rG' for R_r_2141 + 5.70801 ∆rG' for R_r_4275 + 5.70801 ∆rG' for R_r_4276 + 5.70801 ∆rG' for R_r_4491 + 5.70801 ∆rG' for R_r_4654 + 5.70801 ∆rG' for R_r_4672 + 5.70801 ∆rG' for R_tx_nadph_c2erm + 5.70801 ∆rG' for R_tx_nadph_c2lp in the cytoplasm. log reactant concentration of M_nadph_c, no gene assigned.
- 5.70801 ∆rG' for R_5DGLCNR + 5.70801 ∆rG' for R_r_4567 → 5.70801 ∆rG' for R_GNK in the cytoplasm. log reactant concentration of M_glcn_c, no gene assigned.
- 5.70801 ∆rG' for R_6PGCt6 + 5.70801 ∆rG' for R_GNK → 5.70801 ∆rG' for R_GND + 5.70801 ∆rG' for R_r_4567 in the cytoplasm. log reactant concentration of M_6pgc_c, no gene assigned.
- 5.70801 ∆rG' for R_34HPPOR + 5.70801 ∆rG' for R_3MOPDC + 5.70801 ∆rG' for R_4MOPDC + 5.70801 ∆rG' for R_ADMDC + 11.416 ∆rG' for R_ALPHNH + 5.70801 ∆rG' for R_AOBUTDs + 5.70801 ∆rG' for R_CO2tn + 5.70801 ∆rG' for R_DPMVD + 5.70801 ∆rG' for R_FDH + 5.70801 ∆rG' for R_GND + 5.70801 ∆rG' for R_ICDHyr + 5.70801 ∆rG' for R_IGPS + 5.70801 ∆rG' for R_MMSAD3 + 5.70801 ∆rG' for R_NNDPR + 5.70801 ∆rG' for R_OAADC + 5.70801 ∆rG' for R_OMCDC + 5.70801 ∆rG' for R_ORNDC + 5.70801 ∆rG' for R_PPCK + 5.70801 ∆rG' for R_PPND2 + 5.70801 ∆rG' for R_PPNDH + 5.70801 ∆rG' for R_PPYRDC + 5.70801 ∆rG' for R_PYRDC + 5.70801 ∆rG' for R_PYRDC2 + 5.70801 ∆rG' for R_UGLYCH + 5.70801 ∆rG' for R_r_0094 + 39.9561 ∆rG' for R_r_2140 + 45.6641 ∆rG' for R_r_2141 + 5.70801 ∆rG' for R_r_4574 + 5.70801 ∆rG' for R_r_4575 + 5.70801 ∆rG' for R_r_4651 + 5.70801 ∆rG' for R_r_4669 → 5.70801 ∆rG' for R_CO2t + 5.70801 ∆rG' for R_CO2ter + 5.70801 ∆rG' for R_CO2tm + 5.70801 ∆rG' for R_CO2tp + 5.70801 ∆rG' for R_DBTS + 5.70801 ∆rG' for R_HCO3E + 5.70801 ∆rG' for R_tx_co2_c2erm + 5.70801 ∆rG' for R_tx_co2_c2gm + 5.70801 ∆rG' for R_tx_co2_c2mm + 5.70801 ∆rG' for R_tx_co2_c2vm in the cytoplasm. log reactant concentration of M_co2_c, no gene assigned.
- 5.70801 ∆rG' for R_CO2t → 5.70801 ∆rG' for R_HCO3Ee in the cytoplasm. log reactant concentration of M_co2_e, no gene assigned.
- 5.70801 ∆rG' for R_CO2tm + 5.70801 ∆rG' for R_ICDHxm + 5.70801 ∆rG' for R_ICDHym + 5.70801 ∆rG' for R_ME1m + 5.70801 ∆rG' for R_ME2m + 5.70801 ∆rG' for R_NNDPRm + 5.70801 ∆rG' for R_OMCDCm + 5.70801 ∆rG' for R_PDHm + 5.70801 ∆rG' for R_r_0044 + 5.70801 ∆rG' for R_r_0545 → 5.70801 ∆rG' for R_HCO3Em in the cytoplasm. log reactant concentration of M_co2_m, no gene assigned.
- 5.70801 ∆rG' for R_HCO3Em → 5.70801 ∆rG' for R_ACCOACrm in the cytoplasm. log reactant concentration of M_hco3_m, no gene assigned.
- 5.70801 ∆rG' for R_ACCOACrm + 11.416 ∆rG' for R_ADK1m + 5.70801 ∆rG' for R_ADK3m + 5.70801 ∆rG' for R_ATPtm + 5.70801 ∆rG' for R_FTHFLmi + 5.70801 ∆rG' for R_ITCOALm + 5.70801 ∆rG' for R_NADKm + 5.70801 ∆rG' for R_NAPRTm + 5.70801 ∆rG' for R_NDPK10m + 5.70801 ∆rG' for R_NDPK1m + 5.70801 ∆rG' for R_NDPK3m + 5.70801 ∆rG' for R_NDPK4m + 5.70801 ∆rG' for R_NDPK5m + 5.70801 ∆rG' for R_NDPK6m + 5.70801 ∆rG' for R_NDPK7m + 5.70801 ∆rG' for R_NDPK8m + 5.70801 ∆rG' for R_NDPK9m + 5.70801 ∆rG' for R_PPCOAtm + 5.70801 ∆rG' for R_RBFKm + 5.70801 ∆rG' for R_r_0772 → 5.70801 ∆rG' for R_ATPS3m + 5.70801 ∆rG' for R_SUCOASm in the cytoplasm. log reactant concentration of M_adp_m, no gene assigned.
- 5.70801 ∆rG' for R_ATPS3m + 5.70801 ∆rG' for R_SUCOASm → 5.70801 ∆rG' for R_ACCOACrm + 5.70801 ∆rG' for R_ACSm + 5.70801 ∆rG' for R_ADK1m + 5.70801 ∆rG' for R_ATPtm + 5.70801 ∆rG' for R_FMNATm + 5.70801 ∆rG' for R_FTHFLmi + 5.70801 ∆rG' for R_ITCOALm + 5.70801 ∆rG' for R_NADKm + 5.70801 ∆rG' for R_NAPRTm + 5.70801 ∆rG' for R_NDPK10m + 5.70801 ∆rG' for R_NDPK1m + 5.70801 ∆rG' for R_NDPK3m + 5.70801 ∆rG' for R_NDPK4m + 5.70801 ∆rG' for R_NDPK5m + 5.70801 ∆rG' for R_NDPK6m + 5.70801 ∆rG' for R_NDPK7m + 5.70801 ∆rG' for R_NDPK8m + 5.70801 ∆rG' for R_NDPK9m + 5.70801 ∆rG' for R_RBFKm + 5.70801 ∆rG' for R_r_0772 in the cytoplasm. log reactant concentration of M_atp_m, no gene assigned.